blankName (QuantitativeBiology/ai-hackathon-humangem): Beta oxidation of unsaturated fatty acids (n-9) (mitochondrial)
Organism: Homo sapiens
21 reactions and 12 genes.

1. MAR03218, EC 1.3.8.7, 1.3.8.8, 1.3.8.9, 1.3.99.-
   (13Z)-docosenoyl-CoA + FAD → FADH2 + trans,cis-2,13-docosadienoyl-CoA  (mitochondria)
   Genes: ACADVL or ACADL or ACADM or ACAD9

2. MAR03219, EC 4.2.1.17
   H2O + trans,cis-2,13-docosadienoyl-CoA → 3(S)-hydroxy-13-cis-docosenoyl-CoA  (mitochondria)
   Genes: HADHA

3. MAR03220, EC 1.1.1.35, 1.1.1.211
   3(S)-hydroxy-13-cis-docosenoyl-CoA + NAD+ → 3-oxo-13cis-docosenoyl-CoA + H+ + NADH  (mitochondria)
   Genes: HSD17B10 and HADHA and HADH

4. MAR03221, EC 2.3.1.16, 1.1.1.211
   3-oxo-13cis-docosenoyl-CoA + CoA → (11Z)-eicosenoyl-CoA + acetyl-CoA  (mitochondria)
   Genes: HADHA and HADHB and ACAA2

5. MAR03222, EC 1.3.8.7, 1.3.8.8, 1.3.8.9, 1.3.99.-
   (11Z)-eicosenoyl-CoA + FAD → FADH2 + trans,cis-2,11-eicosadienoyl-CoA  (mitochondria)
   Genes: ACADVL or ACADL or ACADM or ACAD9

6. MAR03223, EC 4.2.1.17
   H2O + trans,cis-2,11-eicosadienoyl-CoA → 3(S)-hydroxy-11-cis-eicosenoyl-CoA  (mitochondria)
   Genes: HADHA

7. MAR03224, EC 1.1.1.35, 1.1.1.211
   3(S)-hydroxy-11-cis-eicosenoyl-CoA + NAD+ → 3-oxo-11-cis-eicosenoyl-CoA + H+ + NADH  (mitochondria)
   Genes: HSD17B10 and HADHA and HADH

8. MAR03225, EC 2.3.1.16, 1.1.1.211
   3-oxo-11-cis-eicosenoyl-CoA + CoA → acetyl-CoA + oleoyl-CoA  (mitochondria)
   Genes: HADHA and HADHB and ACAA2

9. MAR03226, EC 1.3.8.7, 1.3.8.8, 1.3.8.9, 1.3.99.-
   FAD + oleoyl-CoA → FADH2 + trans,cis-octadeca-2,9-dienoyl-CoA  (mitochondria)
   Genes: ACADVL or ACADL or ACADM or ACAD9

10. MAR03227, EC 4.2.1.17
   H2O + trans,cis-octadeca-2,9-dienoyl-CoA → (S)-3-hydroxyoleyleoyl-CoA  (mitochondria)
   Genes: HADHA

11. MAR03228, EC 1.1.1.35, 1.1.1.211
   (S)-3-hydroxyoleyleoyl-CoA + NAD+ → 3-oxooleoyl-CoA + H+ + NADH  (mitochondria)
   Genes: HSD17B10 and HADHA and HADH

12. MAR03229, EC 2.3.1.16, 1.1.1.211
   3-oxooleoyl-CoA + CoA → 7-hexadecenoyl-CoA + acetyl-CoA  (mitochondria)
   Genes: HADHA and HADHB and ACAA2

13. MAR03230, EC 1.3.8.7, 1.3.8.8, 1.3.8.9, 1.3.99.-
   7-hexadecenoyl-CoA + FAD → FADH2 + trans,cis-hexadeca-2,7-dienoyl-CoA  (mitochondria)
   Genes: ACADVL or ACADL or ACADM or ACAD9
   Evidence: PMID 1047780, 8973539, 11135616

14. MAR03231, EC 4.2.1.17
   H2O + trans,cis-hexadeca-2,7-dienoyl-CoA → (S)-3-hydroxy-7-hexadecenoyl-CoA  (mitochondria)
   Genes: HADHA
   Evidence: PMID 9920399, 10407780, 9568246, 7923814

15. MAR03232, EC 1.1.1.35, 1.1.1.211
   (S)-3-hydroxy-7-hexadecenoyl-CoA + NAD+ → 3-oxo-7-hexadecenoyl-CoA + H+ + NADH  (mitochondria)
   Genes: HSD17B10 and HADHA and HADH
   Evidence: PMID 7923814, 8319713, 11427448, 9920399

16. MAR03233, EC 2.3.1.16, 1.1.1.211
   3-oxo-7-hexadecenoyl-CoA + CoA → 5-tetradecenoyl-CoA + acetyl-CoA  (mitochondria)
   Genes: HADHA and HADHB and ACAA2
   Evidence: PMID 7923814, 9920399, 9568246

17. MAR03234, EC 1.3.8.7, 1.3.8.8, 1.3.8.9, 1.3.99.-
   5-tetradecenoyl-CoA + FAD → FADH2 + trans,cis-myristo-2,5-dienoyl-CoA  (mitochondria)
   Genes: ACADVL or ACADL or ACADM or ACAD9
   Evidence: PMID 1047780, 8973539, 11135616

18. MAR03235, EC 4.2.1.17
   H2O + trans,cis-myristo-2,5-dienoyl-CoA → cis-(3S)-hydroxytetradec-5-enoyl-CoA  (mitochondria)
   Genes: HADHA
   Evidence: PMID 9568246, 7923814, 9920399, 10407780

19. MAR03236, EC 1.1.1.35, 1.1.1.211
   cis-(3S)-hydroxytetradec-5-enoyl-CoA + NAD+ → 3-oxomyrist-5-enoyl-CoA + H+ + NADH  (mitochondria)
   Genes: HSD17B10 and HADHA and HADH
   Evidence: PMID 8319713, 11427448, 9920399, 7923814

20. MAR03237, EC 2.3.1.16, 1.1.1.211
   3-oxomyrist-5-enoyl-CoA + CoA → (3Z)-dodecenoyl-CoA + acetyl-CoA  (mitochondria)
   Genes: HADHA and HADHB and ACAA2
   Evidence: PMID 9920399, 9568246, 7923814

21. 3-cis-Dodecenoyl-CoA delta3-cis-delta2-trans-isomerase (MAR03239), EC 5.3.3.8, 5.3.3.-
   (2E)-dodecenoyl-CoA ⇌ (3Z)-dodecenoyl-CoA  (mitochondria)
   Genes: ECH1 or ECI1 or ECI2
   Evidence: PMID 8486162

Genes: ACADVL, ACADL, ACADM, ACAD9, HADHA, HSD17B10, HADH, HADHB, ACAA2, ECH1, ECI1, ECI2